Pathway: Folate transport and metabolism - Prosthecochloris sp. SCSIO W1103
KEGG pathway proi04981
Organism: Prosthecochloris sp. SCSIO W1103 (Prokaryotes > Bacteria > Chlorobiota > Prosthecochloris)
Derived from the reference map by orthology, which does not show that the pathway is active here.
Only part of this genome's gene assignments is listed here.
Class: Organismal Systems > Digestive system

Genes:
  metH (OO005_02130): methionine synthase [K00548; EC 2.1.1.13]
  OO005_09085: glycine hydroxymethyltransferase [K00600; EC 2.1.2.1]
